Pathway: Oxidative phosphorylation - Idiomarina loihiensis L2TR
KEGG pathway ilo00190
Organism: Idiomarina loihiensis L2TR (Prokaryotes > Bacteria > other Gammaproteobacteria > Idiomarina)
Derived from the reference map by orthology, which does not show that the pathway is active here.
Class: Metabolism > Energy metabolism

Reactions
Succinate + Quinone => Fumarate + Hydroquinone. Quinone + Succinate <=> Hydroquinone + Fumarate (R02164, EC 1.3.5.1). Catalysed by succinate dehydrogenase flavoprotein subunit: sdhA (IL1505); succinate dehydrogenase iron-sulfur subunit: sdhB (IL1504); succinate dehydrogenase cytochrome b subunit: sdhC (IL1507); succinate dehydrogenase membrane anchor subunit: sdhD (IL1506).

Other genes on the map
ndh (IL1690): NADH dehydrogenase, FAD-containing subunit [K03885; EC 1.6.5.9]
IL0416: Ubiquinol-cytochrome C reductase iron-sulfur subunit [K00411; EC 7.1.1.8]
IL0417: Cytochrome b subunit of the bc complex [K00412]
IL0418: Cytochrome c1 [K00413]
cyoE (IL0253): Polyprenyltransferase [K02257; EC 2.5.1.141]
cyoC (IL0257): Cytochrome c oxidase subunit III [K02276; EC 7.1.1.9]
cyoB (IL0259): Cytochrome c oxidase subunit I [K02274; EC 7.1.1.9]
cyoA (IL0260): Cytochrome c oxidase, subunit II [K02275; EC 7.1.1.9]
coxG (IL0258): Cytochrome c oxidase assembly protein [K02258]
ctaA (IL0254): Uncharacterized protein required for cytochrome oxidase assembly [K02259; EC 1.17.99.9]
ccoN (IL1297): Cbb3-type cytochrome oxidase, subunit 1 [K00404; EC 7.1.1.9]
ccoO (IL1298): Cbb3-type cytochrome oxidase, cytochrome c subunit [K00405]
ccoQ (IL1299): Cytochrome c oxidase, cbb3-type, CcoQ subunit [K00407]
ccoP (IL1300): Cytochrome c oxidase, cbb3-type, subunit III [K00406]
appC (IL0041): Cytochrome bd-type quinol oxidase, subunit 1 [K00425; EC 7.1.1.7]
cydB (IL0042): Cytochrome bd-type quinol oxidase, subunit 2 [K00426; EC 7.1.1.7]
atpA (IL2621): F0F1-type ATP synthase, alpha subunit [K02111; EC 7.1.2.2, 7.2.2.1]
atpD (IL2619): F0F1-type ATP synthase, beta subunit [K02112; EC 7.1.2.2, 7.2.2.1]
atpG (IL2620): F0F1-type ATP synthase, gamma subunit [K02115]
atpH (IL2622): F0F1-type ATP synthase, delta subunit [K02113]
atpC (IL2618): F0F1-type ATP synthase, epsilon subunit [K02114]
atpB (IL2625): F0F1-type ATP synthase, subunit a [K02108]
atpF (IL2623): F0F1-type ATP synthase, subunit b [K02109]
atpE (IL2624): F0F1-type ATP synthase, subunit c [K02110]
ppa (IL2263): Inorganic pyrophosphatase [K01507; EC 3.6.1.1]
ppk (IL2010): Polyphosphate kinase [K00937; EC 2.7.4.1]

Modules complete in this genome
Cytochrome c oxidase, cbb3-type (M00156)
Succinate dehydrogenase, prokaryotes (M00149)
Cytochrome bc1 complex respiratory unit (M00151)
Cytochrome c oxidase, prokaryotes (M00155)
F-type ATPase, prokaryotes and chloroplasts (M00157)
